One subsystem of AGORA2 Enterococcus faecium CRL1879, a genome-scale metabolic model of Enterococcus faecium CRL1879, version 2.01: 5 reactions and 5 genes.

1. glutamate racemase, EC 5.1.1.3
   D-Glutamate ⇌ L-glutamate  (cytosol)
   Genes: 1295527.3.1133.peg

2. L-Alanine Transaminase, EC 2.6.1.2
   2-Oxoglutarate + L-alanine ⇌ L-glutamate + Pyruvate  (cytosol)
   Genes: 1295527.3.2709.peg

3. Glutamine Synthetase, EC 6.3.1.2
   ATP + L-glutamate + Ammonium → ADP + L-glutamine + H+ + phosphate  (cytosol)
   Genes: 1295527.3.30_18.peg

4. glutaminase, EC 1.4.1.13, 1.4.7.1, 3.5.1.2, 3.5.1.38, 4.3.3.6, 6.3.4.2, 6.3.5.2, 6.3.5.4, 6.3.5.5
   L-glutamine + H2O → L-glutamate + Ammonium  (cytosol)
   Genes: 1295527.3.2855.peg

5. glutamate dehydrogenase (NADP), EC 1.4.1.4
   L-glutamate + H2O + NADP+ ⇌ 2-Oxoglutarate + H+ + NADPH + Ammonium  (cytosol)
   Genes: 1295527.3.1305_8.peg

Genes: 1295527.3.2709.peg, 1295527.3.30_18.peg, 1295527.3.1305_8.peg, 1295527.3.2855.peg, 1295527.3.1133.peg

Subsystem: Glutamate metabolism